Glycerophospholipid metabolism in Streptococcus agalactiae str Gottschalk 2864
Subsystem of AGORA2 Streptococcus agalactiae str Gottschalk 2864, a genome-scale metabolic model of Streptococcus agalactiae str Gottschalk 2864, version 2.01. It holds 132 reactions and 43 genes.

- 14-methyl-hexa-decanoyl-ACP + CoA <-> acyl carrier protein + fa12coa,Anteiso-C17:0 CoA Anteisoheptadecanoyl-CoA in the cytosol. 14-methyl-hexa-decanoyl-ACP[acyl-carrier-protein] transferase (EC 2.3.1.180), encoded by SAG0212_RS118720 or fabD [WP_001044779.1].
- 2-methylbutanoyl-CoA(4-) + acyl carrier protein <-> 2-methylbutanoyl-ACP,2-methylbutyryl-ACP + CoA in the cytosol. 2-methylbutanoyl-CoA[acyl-carrier-protein] transferase (EC 2.3.1.180), encoded by SAG0212_RS118720 or fabD [WP_001044779.1].
- 12-methyl-tetra-decanoyl-ACP + CoA <-> acyl carrier protein + fa4coa,Anteiso-C15:0 CoA Anteisopentadecanoyl-CoA in the cytosol. 12-methyl-tetra-decanoyl-ACP[acyl-carrier-protein] transferase (EC 2.3.1.180), encoded by SAG0212_RS118720 or fabD [WP_001044779.1].
- acyl carrier protein + isobutyryl-CoA(4-) <-> 2-methylpropionyl-ACP,isobutyryl-ACP + CoA in the cytosol. 2-methylpropionyl-CoA[acyl-carrier-protein] transferase (EC 2.3.1.180), encoded by SAG0212_RS118720 or fabD [WP_001044779.1].
- 14-methyl-pentadecanoyl-ACP + CoA <-> acyl carrier protein + fa6coa,Iso-C16:0 CoA Isohexadecanoyl-CoA in the cytosol. 14-methyl-pentadecanoyl-ACP[acyl-carrier-protein] transferase (EC 2.3.1.180), encoded by SAG0212_RS118720 or fabD [WP_001044779.1].
- 15-methyl-hexa-decanoyl-ACP + CoA <-> acyl carrier protein + fa11coa, Iso-C17:0 CoA Isoheptadecanoyl-CoA in the cytosol. 15-methyl-hexa-decanoyl-ACP[acyl-carrier-protein] transferase (EC 2.3.1.180), encoded by SAG0212_RS118720 or fabD [WP_001044779.1].
- 13-methyl-tetra-decanoyl-ACP + CoA <-> acyl carrier protein + fa3coa,Iso-C15:0 CoA Isopentadecanoyl-CoA in the cytosol. 13-methyl-tetra-decanoyl-ACP[acyl-carrier-protein] transferase (EC 2.3.1.180), encoded by SAG0212_RS118720 or fabD [WP_001044779.1].
- 12-methyl-tridecanoyl-ACP + CoA <-> acyl carrier protein + fa1coa,Iso-C14:0 CoA Isotetradecanoyl-CoA in the cytosol. 12-methyl-tridecanoyl-ACP[acyl-carrier-protein] transferase (EC 2.3.1.180), encoded by SAG0212_RS118720 or fabD [WP_001044779.1].
- acyl carrier protein + Isovaleryl-CoA <-> 3-methylbutanoyl-ACP,isovaleryl-ACP + CoA in the cytosol. 3-methylbutanoyl-CoA[acyl-carrier-protein] transferase (EC 2.3.1.180), encoded by fabD [WP_001044779.1] or SAG0212_RS118720.
- CoA + Palmitoyl-ACP (n-C16:0ACP) <-> acyl carrier protein + Palmitoyl-CoA (n-C16:0CoA) in the cytosol. hexadecanoyl-ACP[acyl-carrier-protein] transferase (EC 2.3.1.180), encoded by fabD [WP_001044779.1] or SAG0212_RS118720.
- CoA + Octadecanoyl-ACP (n-C18:0ACP) <-> acyl carrier protein + Stearoyl-CoA (n-C18:0CoA) in the cytosol. stearyl-ACP[acyl-carrier-protein] transferase (EC 2.3.1.180), encoded by fabD [WP_001044779.1] or SAG0212_RS118720.
- CoA + Myristoyl-ACP (n-C14:0ACP) <-> acyl carrier protein + Tetradecanoyl-CoA (n-C14:0CoA) in the cytosol. tetradecanoyl-ACP[acyl-carrier-protein] transferase (EC 2.3.1.180), encoded by fabD [WP_001044779.1] or SAG0212_RS118720.
- 1-tetradecanoyl-sn-glycerol 3-phosphate + Tetradecanoyl-CoA (n-C14:0CoA) -> CoA + 1,2-ditetradecanoyl-sn-glycerol 3-phosphate in the cytosol. myristoyl-1-acylglycerol-3-phosphate O-acyltransferase (EC 2.3.1.51), encoded by SAG0212_RS113155.
- CTP + H+ + 1,2-ditetradecanoyl-sn-glycerol 3-phosphate -> CDP-1,2-ditetradecanoylglycerol + Diphosphate in the cytosol. CDP-diacylglycerol synthetase (n-C14:0) (EC 2.7.7.41), encoded by WP_000664688.1 or SAG0212_RS111430.
- CDP-1,2-ditetradecanoylglycerol + Glycerol 3-phosphate -> CMP + H+ + Phosphatidylglycerophosphate (ditetradecanoyl, n-C14:0) in the cytosol. Phosphatidylglycerol synthase (n-C14:0) (EC 2.7.8.5), encoded by WP_000239225.1 or SAG0212_RS118205 or SAG0212_RS119120.
- H2O + Phosphatidylglycerophosphate (ditetradecanoyl, n-C14:0) -> Phosphatidylglycerol (ditetradecanoyl, n-C14:0) + phosphate in the cytosol. phosphatidylglycerol phosphate phosphatase (n-C14:0) (EC 3.1.3.27), encoded by SAG0212_RS114080.
- 2 Phosphatidylglycerol (ditetradecanoyl, n-C14:0) <-> cardiolipin (tetratetradecanoyl, n-C14:0) + Glycerol in the cytosol. myristoyl-cardiolipin synthase (EC 2.7.8.-), encoded by SAG0212_RS116005.
- 2 Phosphatidylglycerol (dihexadecanoyl, n-C16:0) <-> cardiolipin (tetrahexadecanoyl, n-C16:0) + Glycerol in the cytosol. palmitoyl-cardiolipin synthase (EC 2.7.8.-), encoded by SAG0212_RS116005.
- 2 Phosphatidylglycerol (dioctadecanoyl, n-C18:0) <-> cardiolipin (tetraoctadecanoyl, n-C18:0) + Glycerol in the cytosol. stearoyl-cardiolipin synthase (EC 2.7.8.-), encoded by SAG0212_RS116005.
- 2 Phosphatidylglycerol (12-methyl-tetradecanoyl, anteiso-C15) <-> cardiolipin (12-methyl-tetradecanoyl, anteiso-C15) + Glycerol in the cytosol. anteisopentadecanoyl-cardiolipin synthase (EC 2.7.8.-), encoded by SAG0212_RS116005.
- 2 Phosphatidylglycerol (14-methyl-hexadecanoyl, anteiso-C17) <-> cardiolipin (14-methyl-hexadecanoyl, anteiso-C17) + Glycerol in the cytosol. anteisoheptadecanoyl-cardiolipin synthase (EC 2.7.8.-), encoded by SAG0212_RS116005.
- 2 Phosphatidylglycerol (12-methyltridecanoyl, iso-C14) <-> cardiolipin (12-methyl-tridecanoyl, iso-C14) + Glycerol in the cytosol. isotetradecanoyl-cardiolipin synthase (EC 2.7.8.-), encoded by SAG0212_RS116005.
- 2 Phosphatidylglycerol (13-methyltetradecanoyl, iso-C15) <-> cardiolipin (13-methyl-tetradecanoyl, iso-C15) + Glycerol in the cytosol. isopentadecanoyl-cardiolipin synthase (EC 2.7.8.-), encoded by SAG0212_RS116005.
- 2 Phosphatidylglycerol (14-methylpentadecanoyl, iso-C16) <-> cardiolipin (14-methyl-pentadecanoyl, iso-C16) + Glycerol in the cytosol. isohexadecanoyl-cardiolipin synthase (EC 2.7.8.-), encoded by SAG0212_RS116005.
- 2 Phosphatidylglycerol (15-methyl-hexadecanoyl, iso-C17) <-> cardiolipin (15-methyl-hexadecanoyl, iso-C17) + Glycerol in the cytosol. isoheptadecanoyl-cardiolipin synthase (EC 2.7.8.-), encoded by SAG0212_RS116005.
- Glycerol + NAD+ -> glycerone + H+ + NADH in the cytosol. Glycerol dehydrogenase (EC 1.1.1.6), encoded by (QOR44_RS01865 [WP_000862118.1] or SAG0212_RS119930 or QOR44_RS09470 [WP_000210838.1] or SAG0212_RS119455) or (SAG0212_RS119455 or QOR44_RS09470 [WP_000210838.1] or SAG0212_RS119930 or QOR44_RS01865 [WP_000862118.1]).
- ATP + Glycerol -> ADP + Glycerol 3-phosphate + H+ in the cytosol. Glycerol Kinase (EC 2.7.1.30), encoded by glpK [WP_000093527.1] or SAG0212_RS119640.
- Dodecanoyl-ACP (n-C12:0ACP) + Glycerol 3-phosphate -> 1-acyl-sn-glycerol 3-phosphate(2-) + acyl carrier protein in the cytosol. glycerol-3-phosphate acyltransferase (C12:0) (EC 2.3.1.15), encoded by WP_001877125.1 or (SAG0212_RS116520 and SAG0212_RS116650).
- 1-acyl-sn-glycerol 3-phosphate(2-) + Dodecanoyl-ACP (n-C12:0ACP) -> acyl carrier protein + 1,2-didodecanoyl-sn-glycerol 3-phosphate in the cytosol. 1-tetradecanoyl-sn-glycerol 3-phosphate O-acyltransferase (n-C12:0) (EC 2.3.1.51), encoded by SAG0212_RS113155.
- CTP + H+ + 1,2-didodecanoyl-sn-glycerol 3-phosphate -> CDP-1,2-didodecanoylglycerol + Diphosphate in the cytosol. CDP-diacylglycerol synthetase (n-C12:0) (EC 2.7.7.41), encoded by SAG0212_RS111430 or WP_000664688.1.
- CDP-1,2-didodecanoylglycerol + Glycerol 3-phosphate -> CMP + H+ + Phosphatidylglycerophosphate (didodecanoyl, n-C12:0) in the cytosol. Phosphatidylglycerol synthase (n-C12:0) (EC 2.7.8.5), encoded by SAG0212_RS118205 or WP_000239225.1 or SAG0212_RS119120.
- H2O + Phosphatidylglycerophosphate (didodecanoyl, n-C12:0) -> Phosphatidylglycerol (didodecanoyl, n-C12:0) + phosphate in the cytosol. phosphatidylglycerol phosphate phosphatase (n-C14:0) (EC 3.1.3.27), encoded by SAG0212_RS114080.
- Glycerol 3-phosphate + Myristoyl-ACP (n-C14:0ACP) -> 1-tetradecanoyl-sn-glycerol 3-phosphate + acyl carrier protein in the cytosol. glycerol-3-phosphate acyltransferase (C14:0) (EC 2.3.1.15), encoded by WP_001877125.1 or (SAG0212_RS116650 and SAG0212_RS116520).
- 1-tetradecanoyl-sn-glycerol 3-phosphate + Myristoyl-ACP (n-C14:0ACP) -> acyl carrier protein + 1,2-ditetradecanoyl-sn-glycerol 3-phosphate in the cytosol. 1-tetradecanoyl-sn-glycerol 3-phosphate O-acyltransferase (n-C14:0) (EC 2.3.1.51), encoded by SAG0212_RS113155.
- Glycerol 3-phosphate + cis-tetradec-7-enoyl-[acyl-carrier protein] (n-C14:1) -> 1-tetradec-7-enoyl-sn-glycerol 3-phosphate + acyl carrier protein in the cytosol. glycerol-3-phosphate acyltransferase (C14:1) (EC 2.3.1.15), encoded by WP_001877125.1 or (SAG0212_RS116520 and SAG0212_RS116650).
- 1-tetradec-7-enoyl-sn-glycerol 3-phosphate + cis-tetradec-7-enoyl-[acyl-carrier protein] (n-C14:1) -> acyl carrier protein + 1,2-ditetradec-7-enoyl-sn-glycerol 3-phosphate in the cytosol. 1-tetradec-7-enoyl-sn-glycerol 3-phosphate O-acyltransferase (n-C14:1) (EC 2.3.1.51), encoded by SAG0212_RS113155.
- CTP + H+ + 1,2-ditetradec-7-enoyl-sn-glycerol 3-phosphate -> CDP-1,2-ditetradec-7-enoylglycerol + Diphosphate in the cytosol. CDP-diacylglycerol synthetase (n-C14:1) (EC 2.7.7.41), encoded by SAG0212_RS111430 or WP_000664688.1.
- CDP-1,2-ditetradec-7-enoylglycerol + Glycerol 3-phosphate -> CMP + H+ + Phosphatidylglycerophosphate (ditetradec-7-enoyl, n-C14:1) in the cytosol. Phosphatidylglycerol synthase (n-C14:1) (EC 2.7.8.5), encoded by SAG0212_RS119120 or SAG0212_RS118205 or WP_000239225.1.
- H2O + Phosphatidylglycerophosphate (ditetradec-7-enoyl, n-C14:1) -> Phosphatidylglycerol (ditetradec-7-enoyl, n-C14:1) + phosphate in the cytosol. phosphatidylglycerol phosphate phosphatase (n-C14:1) (EC 3.1.3.27), encoded by SAG0212_RS114080.
- Glycerol 3-phosphate + Palmitoyl-ACP (n-C16:0ACP) -> 1-hexadecanoyl-sn-glycerol 3-phosphate + acyl carrier protein in the cytosol. glycerol-3-phosphate acyltransferase (C16:0) (EC 2.3.1.15), encoded by WP_001877125.1 or (SAG0212_RS116650 and SAG0212_RS116520).
- 1-hexadecanoyl-sn-glycerol 3-phosphate + Palmitoyl-CoA (n-C16:0CoA) -> CoA + 1,2-dihexadecanoyl-sn-glycerol 3-phosphate in the cytosol. palmitoyl-1-acylglycerol-3-phosphate O-acyltransferase (EC 2.3.1.51), encoded by SAG0212_RS113155.
- CTP + H+ + 1,2-dihexadecanoyl-sn-glycerol 3-phosphate -> CDP-1,2-dihexadecanoylglycerol + Diphosphate in the cytosol. CDP-diacylglycerol synthetase (n-C16:0) (EC 2.7.7.41), encoded by WP_000664688.1 or SAG0212_RS111430.
- CDP-1,2-dihexadecanoylglycerol + Glycerol 3-phosphate -> CMP + H+ + Phosphatidylglycerophosphate (dihexadecanoyl, n-C16:0) in the cytosol. Phosphatidylglycerol synthase (n-C16:0) (EC 2.7.8.5), encoded by SAG0212_RS119120 or WP_000239225.1 or SAG0212_RS118205.
- H2O + Phosphatidylglycerophosphate (dihexadecanoyl, n-C16:0) -> Phosphatidylglycerol (dihexadecanoyl, n-C16:0) + phosphate in the cytosol. phosphatidylglycerol phosphate phosphatase (n-C16:0) (EC 3.1.3.27), encoded by SAG0212_RS114080.
- 1-hexadecanoyl-sn-glycerol 3-phosphate + Palmitoyl-ACP (n-C16:0ACP) -> acyl carrier protein + 1,2-dihexadecanoyl-sn-glycerol 3-phosphate in the cytosol. 1-hexadecanoyl-sn-glycerol 3-phosphate O-acyltransferase (n-C16:0) (EC 2.3.1.51), encoded by SAG0212_RS113155.
- Glycerol 3-phosphate + cis-hexadec-9-enoyl-[acyl-carrier protein] (n-C16:1) -> 1-hexadec-9-enoyl-sn-glycerol 3-phosphate + acyl carrier protein in the cytosol. glycerol-3-phosphate acyltransferase (C16:1) (EC 2.3.1.15), encoded by WP_001877125.1 or (SAG0212_RS116650 and SAG0212_RS116520).
- 1-hexadec-9-enoyl-sn-glycerol 3-phosphate + cis-hexadec-9-enoyl-[acyl-carrier protein] (n-C16:1) -> acyl carrier protein + 1,2-dihexadec-9-enoyl-sn-glycerol 3-phosphate in the cytosol. 1-hexadec-7-enoyl-sn-glycerol 3-phosphate O-acyltransferase (n-C16:1) (EC 2.3.1.51), encoded by SAG0212_RS113155.
- CTP + H+ + 1,2-dihexadec-9-enoyl-sn-glycerol 3-phosphate -> CDP-1,2-dihexadec-9-enoylglycerol + Diphosphate in the cytosol. CDP-diacylglycerol synthetase (n-C16:1) (EC 2.7.7.41), encoded by WP_000664688.1 or SAG0212_RS111430.
- CDP-1,2-dihexadec-9-enoylglycerol + Glycerol 3-phosphate -> CMP + H+ + Phosphatidylglycerophosphate (dihexadec-9-enoyl, n-C16:1) in the cytosol. Phosphatidylglycerol synthase (n-C16:1) (EC 2.7.8.5), encoded by WP_000239225.1 or SAG0212_RS118205 or SAG0212_RS119120.
- H2O + Phosphatidylglycerophosphate (dihexadec-9-enoyl, n-C16:1) -> Phosphatidylglycerol (dihexadec-9-enoyl, n-C16:1) + phosphate in the cytosol. phosphatidylglycerol phosphate phosphatase (n-C16:1) (EC 3.1.3.27), encoded by SAG0212_RS114080.
- Glycerol 3-phosphate + Octadecanoyl-ACP (n-C18:0ACP) -> 1-octadecanoyl-sn-glycerol 3-phosphate + acyl carrier protein in the cytosol. glycerol-3-phosphate acyltransferase (C18:0) (EC 2.3.1.15), encoded by WP_001877125.1 or (SAG0212_RS116520 and SAG0212_RS116650).
- 1-octadecanoyl-sn-glycerol 3-phosphate + Stearoyl-CoA (n-C18:0CoA) -> CoA + 1,2-dioctadecanoyl-sn-glycerol 3-phosphate in the cytosol. stearoyl-1-acylglycerol-3-phosphate O-acyltransferase (EC 2.3.1.51), encoded by SAG0212_RS113155.
- CTP + H+ + 1,2-dioctadecanoyl-sn-glycerol 3-phosphate -> CDP-1,2-dioctadecanoylglycerol + Diphosphate in the cytosol. CDP-diacylglycerol synthetase (n-C18:0) (EC 2.7.7.41), encoded by WP_000664688.1 or SAG0212_RS111430.
- CDP-1,2-dioctadecanoylglycerol + Glycerol 3-phosphate -> CMP + H+ + Phosphatidylglycerophosphate (dioctadecanoyl, n-C18:0) in the cytosol. Phosphatidylglycerol synthase (n-C18:0) (EC 2.7.8.5), encoded by SAG0212_RS119120 or WP_000239225.1 or SAG0212_RS118205.
- H2O + Phosphatidylglycerophosphate (dioctadecanoyl, n-C18:0) -> Phosphatidylglycerol (dioctadecanoyl, n-C18:0) + phosphate in the cytosol. phosphatidylglycerol phosphate phosphatase (n-C18:0) (EC 3.1.3.27), encoded by SAG0212_RS114080.
- CDP-1,2-dioctadecanoylglycerol + L-serine -> CMP + H+ + phosphatidylserine (dioctadecanoyl, n-C18:0) in the cytosol. Phosphatidylserine syntase (n-C18:0) (EC 2.7.8.8), no gene assigned.
- H+ + phosphatidylserine (dioctadecanoyl, n-C18:0) -> CO2 + phosphatidylethanolamine (dioctadecanoyl, n-C18:0) in the cytosol. Phosphatidylserine decarboxylase (n-C18:0) (EC 4.1.1.65), no gene assigned.
- H2O + 1,2-dioctadecanoyl-sn-glycerol 3-phosphate -> 1,2-Diacyl-sn-glycerol (dioctadecanoyl, n-C18:0) + phosphate in the cytosol. Phosphatidate phosphatase (n-C18:0) (EC 3.1.3.4), no gene assigned.
- 1,2-Diacyl-sn-glycerol (dioctadecanoyl, n-C18:0) + ATP -> ADP + H+ + 1,2-dioctadecanoyl-sn-glycerol 3-phosphate in the cytosol. diacylglycerol kinase (n-C18:0) (EC 2.7.1.107), encoded by SAG0212_RS118365 or WP_000744293.1 or WP_000833762.1 or WP_017645083.1.
- 1-octadecanoyl-sn-glycerol 3-phosphate + Octadecanoyl-ACP (n-C18:0ACP) -> acyl carrier protein + 1,2-dioctadecanoyl-sn-glycerol 3-phosphate in the cytosol. 1-octadecanoyl-sn-glycerol 3-phosphate O-acyltransferase (n-C18:0) (EC 2.3.1.51), encoded by SAG0212_RS113155.
- Glycerol 3-phosphate + cis-octadec-11-enoyl-[acyl-carrier protein] (n-C18:1) -> 1-octadec-11-enoyl-sn-glycerol 3-phosphate + acyl carrier protein in the cytosol. glycerol-3-phosphate acyltransferase (C18:1) (EC 2.3.1.15), encoded by WP_001877125.1 or (SAG0212_RS116520 and SAG0212_RS116650).
- 1-octadec-11-enoyl-sn-glycerol 3-phosphate + cis-octadec-11-enoyl-[acyl-carrier protein] (n-C18:1) -> acyl carrier protein + 1,2-dioctadec-11-enoyl-sn-glycerol 3-phosphate in the cytosol. 1-octadec-7-enoyl-sn-glycerol 3-phosphate O-acyltransferase (n-C18:1) (EC 2.3.1.51), encoded by SAG0212_RS113155.
- CTP + H+ + 1,2-dioctadec-11-enoyl-sn-glycerol 3-phosphate -> CDP-1,2-dioctadec-11-enoylglycerol + Diphosphate in the cytosol. CDP-diacylglycerol synthetase (n-C18:1) (EC 2.7.7.41), encoded by SAG0212_RS111430 or WP_000664688.1.
- CDP-1,2-dioctadec-11-enoylglycerol + Glycerol 3-phosphate -> CMP + H+ + Phosphatidylglycerophosphate (dioctadec-11-enoyl, n-C18:1) in the cytosol. Phosphatidylglycerol synthase (n-C18:1) (EC 2.7.8.5), encoded by SAG0212_RS119120 or SAG0212_RS118205 or WP_000239225.1.
- H2O + Phosphatidylglycerophosphate (dioctadec-11-enoyl, n-C18:1) -> Phosphatidylglycerol (dioctadec-11-enoyl, n-C18:1) + phosphate in the cytosol. phosphatidylglycerol phosphate phosphatase (n-C18:1) (EC 3.1.3.27), encoded by SAG0212_RS114080.
- fa4coa,Anteiso-C15:0 CoA Anteisopentadecanoyl-CoA + Glycerol 3-phosphate + H+ -> 1-anteisopentadecanoyl-sn-glycerol 3-phosphate (12-methyl-tetradecanoyl, anteiso-C15) + CoA in the cytosol. anteisopentadecanoyl-glycerol-3-phosphate O-acyltransferase (EC 2.3.1.15), encoded by WP_001877125.1 or (SAG0212_RS116520 and SAG0212_RS116650).
- 1-anteisopentadecanoyl-sn-glycerol 3-phosphate (12-methyl-tetradecanoyl, anteiso-C15) + fa4coa,Anteiso-C15:0 CoA Anteisopentadecanoyl-CoA -> CoA + H+ + 1,2-dianteisopentadecanoyl-sn-glycerol 3-phosphate (12-methyl-tetradecanoyl, anteiso-C15) in the cytosol. anteisopentadecanoyl-1-acylglycerol-3-phosphate O-acyltransferase (EC 2.3.1.51), encoded by SAG0212_RS113155.
- CTP + H+ + 1,2-dianteisopentadecanoyl-sn-glycerol 3-phosphate (12-methyl-tetradecanoyl, anteiso-C15) -> CDP-1,2-dianteisopentadecanoylglycerol (12-methyl-tetradecanoyl, anteiso-C15) + Diphosphate in the cytosol. anteisopentadecanoyl-phosphatidate cytidylyltransferase (EC 2.7.7.41), encoded by SAG0212_RS111430 or WP_000664688.1.
- CDP-1,2-dianteisopentadecanoylglycerol (12-methyl-tetradecanoyl, anteiso-C15) + Glycerol 3-phosphate -> CMP + H+ + Phosphatidylglycerophosphate (12-methyl-tetradecanoyl, anteiso-C15) in the cytosol. anteisopentadecanoyl-CDPdiacylglycerolsn-glycerol-3-phosphate 3-phosphatidyltransferase (EC 2.7.8.5), encoded by SAG0212_RS119120 or SAG0212_RS118205 or WP_000239225.1.
- H2O + Phosphatidylglycerophosphate (12-methyl-tetradecanoyl, anteiso-C15) -> Phosphatidylglycerol (12-methyl-tetradecanoyl, anteiso-C15) + phosphate in the cytosol. anteisopentadecanoyl-Phosphatidylglycerophosphate phosphohydrolase (EC 3.1.3.27), encoded by SAG0212_RS114080.
- fa12coa,Anteiso-C17:0 CoA Anteisoheptadecanoyl-CoA + Glycerol 3-phosphate -> 1-anteisoheptadecanoyl-sn-glycerol 3-phosphate (14-methyl-hexadecanoyl, anteiso-C17) + CoA in the cytosol. anteisoheptadecanoyl-glycerol-3-phosphate O-acyltransferase (EC 2.3.1.15), encoded by WP_001877125.1 or (SAG0212_RS116650 and SAG0212_RS116520).
- 1-anteisoheptadecanoyl-sn-glycerol 3-phosphate (14-methyl-hexadecanoyl, anteiso-C17) + fa12coa,Anteiso-C17:0 CoA Anteisoheptadecanoyl-CoA -> CoA + 1,2-dianteisoheptadecanoyl-sn-glycerol 3-phosphate (14-methyl-hexadecanoyl, anteiso-C17) in the cytosol. anteisoheptadecanoyl-1-acylglycerol-3-phosphate O-acyltransferase (EC 2.3.1.51), encoded by SAG0212_RS113155.
- CTP + H+ + 1,2-dianteisoheptadecanoyl-sn-glycerol 3-phosphate (14-methyl-hexadecanoyl, anteiso-C17) -> CDP-1,2-dianteisoheptadecanoylglycerol (14-methyl-hexadecanoyl, anteiso-C17) + Diphosphate in the cytosol. anteisoheptadecanoyl-phosphatidate cytidylyltransferase (EC 2.7.7.41), encoded by WP_000664688.1 or SAG0212_RS111430.
- CDP-1,2-dianteisoheptadecanoylglycerol (14-methyl-hexadecanoyl, anteiso-C17) + Glycerol 3-phosphate -> CMP + H+ + Phosphatidylglycerophosphate (14-methyl-hexadecanoyl, anteiso-C17) in the cytosol. anteisoheptadecanoyl-CDPdiacylglycerolsn-glycerol-3-phosphate 3-phosphatidyltransferase (EC 2.7.8.5), encoded by WP_000239225.1 or SAG0212_RS118205 or SAG0212_RS119120.
- H2O + Phosphatidylglycerophosphate (14-methyl-hexadecanoyl, anteiso-C17) -> Phosphatidylglycerol (14-methyl-hexadecanoyl, anteiso-C17) + phosphate in the cytosol. anteisoheptadecanoyl-Phosphatidylglycerophosphate phosphohydrolase (EC 3.1.3.27), encoded by SAG0212_RS114080.
- CDP-1,2-dianteisoheptadecanoylglycerol (14-methyl-hexadecanoyl, anteiso-C17) + L-serine -> CMP + H+ + Phosphatidylserine (14-methyl-hexadecanoyl, anteiso-C17) in the cytosol. anteisoheptadecanoyl-CDPdiacylglycerol-serine O-phosphatidyltransferase (EC 2.7.8.8), no gene assigned.
- H+ + Phosphatidylserine (14-methyl-hexadecanoyl, anteiso-C17) -> CO2 + Phosphatidylethanolamine (14-methyl-hexadecanoyl, anteiso-C17) in the cytosol. anteisoheptadecanoyl-phosphatidylserine decarboxylase (EC 4.1.1.65), no gene assigned.
- H2O + 1,2-dianteisoheptadecanoyl-sn-glycerol 3-phosphate (14-methyl-hexadecanoyl, anteiso-C17) -> 1,2-Dianteisoheptadecanoyl-sn-glycerol + phosphate in the cytosol. anteisoheptadecanoyl-phosphatidic acid phosphatase (EC 3.1.3.4), no gene assigned.
- 1,2-Dianteisoheptadecanoyl-sn-glycerol + UDPglucose <-> H+ + Monoglucosyl-1,2 dianteisoheptadecanoylglycerol + UDP in the cytosol. anteisoheptadecanoyl-UDP-glucosyltransferase (monoglucosyl), no gene assigned.
- Monoglucosyl-1,2 dianteisoheptadecanoylglycerol + UDPglucose <-> Diglucosyl-1,2 dianteisoheptadecanoylglycerol + H+ + UDP in the cytosol. anteisoheptadecanoyl-UDP-glucosyltransferase (diglucosyl), no gene assigned.
- 1,2-Dianteisoheptadecanoyl-sn-glycerol + ATP -> ADP + H+ + 1,2-dianteisoheptadecanoyl-sn-glycerol 3-phosphate (14-methyl-hexadecanoyl, anteiso-C17) in the cytosol. anteisoheptadecanoyl-Diacylglycerol kinase (EC 2.7.1.107), encoded by WP_017645083.1 or WP_000833762.1 or WP_000744293.1 or SAG0212_RS118365.
- Glycerol 3-phosphate + H+ + fa1coa,Iso-C14:0 CoA Isotetradecanoyl-CoA -> 1-isotetradecanoyl-sn-glycerol 3-phosphate (12-methyl-tridecanoyl, iso-C14) + CoA in the cytosol. isotetradecanoyl-glycerol-3-phosphate O-acyltransferase (EC 2.3.1.15), encoded by WP_001877125.1 or (SAG0212_RS116650 and SAG0212_RS116520).
- 1-isotetradecanoyl-sn-glycerol 3-phosphate (12-methyl-tridecanoyl, iso-C14) + fa1coa,Iso-C14:0 CoA Isotetradecanoyl-CoA -> CoA + H+ + 1,2-diisotetradecanoyl-sn-glycerol 3-phosphate (12-methyl-tridecanoyl, iso-C14) in the cytosol. isotetradecanoyl-1-acylglycerol-3-phosphate O-acyltransferase (EC 2.3.1.51), encoded by SAG0212_RS113155.
- CTP + H+ + 1,2-diisotetradecanoyl-sn-glycerol 3-phosphate (12-methyl-tridecanoyl, iso-C14) -> CDP-1,2-diisotetradecanoylglycerol (12-methyl-tridecanoyl, iso-C14) + Diphosphate in the cytosol. isotetradecanoyl-phosphatidate cytidylyltransferase (EC 2.7.7.41), encoded by SAG0212_RS111430 or WP_000664688.1.
- CDP-1,2-diisotetradecanoylglycerol (12-methyl-tridecanoyl, iso-C14) + Glycerol 3-phosphate -> CMP + H+ + Phosphatidylglycerophosphate (12-methyltridecanoyl, iso-C14) in the cytosol. isotetradecanoyl-CDPdiacylglycerolsn-glycerol-3-phosphate 3-phosphatidyltransferase (EC 2.7.8.5), encoded by WP_000239225.1 or SAG0212_RS118205 or SAG0212_RS119120.
- H2O + Phosphatidylglycerophosphate (12-methyltridecanoyl, iso-C14) -> Phosphatidylglycerol (12-methyltridecanoyl, iso-C14) + phosphate in the cytosol. isotetradecanoyl-Phosphatidylglycerophosphate phosphohydrolase (EC 3.1.3.27), encoded by SAG0212_RS114080.
- Glycerol 3-phosphate + H+ + fa3coa,Iso-C15:0 CoA Isopentadecanoyl-CoA -> 1-isopentadecanoyl-sn-glycerol 3-phosphate (13-methyl-tetradecanoyl, iso-C15) + CoA in the cytosol. isopentadecanoyl-glycerol-3-phosphate O-acyltransferase (EC 2.3.1.15), encoded by WP_001877125.1 or (SAG0212_RS116650 and SAG0212_RS116520).
- 1-isopentadecanoyl-sn-glycerol 3-phosphate (13-methyl-tetradecanoyl, iso-C15) + fa3coa,Iso-C15:0 CoA Isopentadecanoyl-CoA -> CoA + H+ + 1,2-diisopentadecanoyl-sn-glycerol 3-phosphate (13-methyl-tetradecanoyl, iso-C15) in the cytosol. isopentadecanoyl-1-acylglycerol-3-phosphate O-acyltransferase (EC 2.3.1.51), encoded by SAG0212_RS113155.
- CTP + H+ + 1,2-diisopentadecanoyl-sn-glycerol 3-phosphate (13-methyl-tetradecanoyl, iso-C15) -> CDP-1,2-diisopentadecanoylglycerol (13-methyl-tetradecanoyl, iso-C15) + Diphosphate in the cytosol. isopentadecanoyl-phosphatidate cytidylyltransferase (EC 2.7.7.41), encoded by SAG0212_RS111430 or WP_000664688.1.
- CDP-1,2-diisopentadecanoylglycerol (13-methyl-tetradecanoyl, iso-C15) + Glycerol 3-phosphate -> CMP + H+ + Phosphatidylglycerophosphate (13-methyltetradecanoyl, iso-C15) in the cytosol. isopentadecanoyl-CDPdiacylglycerolsn-glycerol-3-phosphate 3-phosphatidyltransferase (EC 2.7.8.5), encoded by SAG0212_RS118205 or WP_000239225.1 or SAG0212_RS119120.
- H2O + Phosphatidylglycerophosphate (13-methyltetradecanoyl, iso-C15) -> Phosphatidylglycerol (13-methyltetradecanoyl, iso-C15) + phosphate in the cytosol. isopentadecanoyl-Phosphatidylglycerophosphate phosphohydrolase (EC 3.1.3.27), encoded by SAG0212_RS114080.
- Glycerol 3-phosphate + H+ + fa6coa,Iso-C16:0 CoA Isohexadecanoyl-CoA -> 1-isohexadecanoyl-sn-glycerol 3-phosphate (14-methyl-pentadecanoyl, iso-C16) + CoA in the cytosol. isohexadecanoyl-glycerol-3-phosphate O-acyltransferase (EC 2.3.1.15), encoded by WP_001877125.1 or (SAG0212_RS116650 and SAG0212_RS116520).
- 1-isohexadecanoyl-sn-glycerol 3-phosphate (14-methyl-pentadecanoyl, iso-C16) + fa6coa,Iso-C16:0 CoA Isohexadecanoyl-CoA -> CoA + H+ + 1,2-diisohexadecanoyl-sn-glycerol 3-phosphate (14-methyl-pentadecanoyl, iso-C16) in the cytosol. isohexadecanoyl-1-acylglycerol-3-phosphate O-acyltransferase (EC 2.3.1.51), encoded by SAG0212_RS113155.
- CTP + H+ + 1,2-diisohexadecanoyl-sn-glycerol 3-phosphate (14-methyl-pentadecanoyl, iso-C16) -> CDP-1,2-diisohexadecanoylglycerol (14-methyl-pentadecanoyl, iso-C16) + Diphosphate in the cytosol. isohexadecanoyl-phosphatidate cytidylyltransferase (EC 2.7.7.41), encoded by SAG0212_RS111430 or WP_000664688.1.
- CDP-1,2-diisohexadecanoylglycerol (14-methyl-pentadecanoyl, iso-C16) + Glycerol 3-phosphate -> CMP + H+ + Phosphatidylglycerophosphate (14-methylpentadecanoyl, iso-C16) in the cytosol. isohexadecanoyl-CDPdiacylglycerolsn-glycerol-3-phosphate 3-phosphatidyltransferase (EC 2.7.8.5), encoded by WP_000239225.1 or SAG0212_RS118205 or SAG0212_RS119120.
- H2O + Phosphatidylglycerophosphate (14-methylpentadecanoyl, iso-C16) -> Phosphatidylglycerol (14-methylpentadecanoyl, iso-C16) + phosphate in the cytosol. isohexadecanoyl-Phosphatidylglycerophosphate phosphohydrolase (EC 3.1.3.27), encoded by SAG0212_RS114080.
- Glycerol 3-phosphate + fa11coa, Iso-C17:0 CoA Isoheptadecanoyl-CoA -> 1-isoheptadecanoyl-sn-glycerol 3-phosphate (15-methyl-hexadecanoyl, iso-C17) + CoA in the cytosol. isoheptadecanoyl-glycerol-3-phosphate O-acyltransferase (EC 2.3.1.15), encoded by WP_001877125.1 or (SAG0212_RS116520 and SAG0212_RS116650).
- 1-isoheptadecanoyl-sn-glycerol 3-phosphate (15-methyl-hexadecanoyl, iso-C17) + fa11coa, Iso-C17:0 CoA Isoheptadecanoyl-CoA -> CoA + 1,2-diisoheptadecanoyl-sn-glycerol 3-phosphate (15-methyl-hexadecanoyl, iso-C17) in the cytosol. isoheptadecanoyl-1-acylglycerol-3-phosphate O-acyltransferase (EC 2.3.1.51), encoded by SAG0212_RS113155.
- CTP + H+ + 1,2-diisoheptadecanoyl-sn-glycerol 3-phosphate (15-methyl-hexadecanoyl, iso-C17) -> CDP-1,2-diisoheptadecanoylglycerol (15-methyl-hexadecanoyl, iso-C17) + Diphosphate in the cytosol. isoheptadecanoyl-phosphatidate cytidylyltransferase (EC 2.7.7.41), encoded by WP_000664688.1 or SAG0212_RS111430.
- CDP-1,2-diisoheptadecanoylglycerol (15-methyl-hexadecanoyl, iso-C17) + Glycerol 3-phosphate -> CMP + H+ + Phosphatidylglycerophosphate (15-methyl-hexadecanoyl, iso-C17) in the cytosol. isoheptadecanoyl-CDPdiacylglycerolsn-glycerol-3-phosphate 3-phosphatidyltransferase (EC 2.7.8.5), encoded by SAG0212_RS119120 or SAG0212_RS118205 or WP_000239225.1.
- H2O + Phosphatidylglycerophosphate (15-methyl-hexadecanoyl, iso-C17) -> Phosphatidylglycerol (15-methyl-hexadecanoyl, iso-C17) + phosphate in the cytosol. isoheptadecanoyl-Phosphatidylglycerophosphate phosphohydrolase (EC 3.1.3.27), encoded by SAG0212_RS114080.
- CDP-1,2-diisoheptadecanoylglycerol (15-methyl-hexadecanoyl, iso-C17) + L-serine -> CMP + H+ + Phosphatidylserine (15-methyl-hexadecanoyl, iso-C17) in the cytosol. isoheptadecanoyl-CDPdiacylglycerol-serine O-phosphatidyltransferase (EC 2.7.8.8), no gene assigned.
- H+ + Phosphatidylserine (15-methyl-hexadecanoyl, iso-C17) -> CO2 + Phosphatidylethanolamine (15-methyl-hexadecanoyl, iso-C17) in the cytosol. isoheptadecanoyl-phosphatidylserine decarboxylase (EC 4.1.1.65), no gene assigned.
- H2O + 1,2-diisoheptadecanoyl-sn-glycerol 3-phosphate (15-methyl-hexadecanoyl, iso-C17) -> 1,2-Diisoheptadecanoyl-sn-glycerol + phosphate in the cytosol. isoheptadecanoyl-phosphatidic acid phosphatase (EC 3.1.3.4), no gene assigned.
- 1,2-Diisoheptadecanoyl-sn-glycerol + ATP -> ADP + H+ + 1,2-diisoheptadecanoyl-sn-glycerol 3-phosphate (15-methyl-hexadecanoyl, iso-C17) in the cytosol. isoheptadecanoyl-Diacylglycerol kinase (EC 2.7.1.107), encoded by WP_000833762.1 or SAG0212_RS118365 or WP_000744293.1 or WP_017645083.1.
- CTP + Glycerol 3-phosphate + H+ -> CDPglycerol + Diphosphate in the cytosol. glycerol-3-phosphate cytidylyltransferase (EC 2.7.7.39), no gene assigned.
- Glycerol 3-phosphate + NAD+ <-> Dihydroxyacetone phosphate + H+ + NADH in the cytosol. Glycerol-3-Phosphate Dehydrogenase (NAD) (EC 1.1.1.94), encoded by SAG0212_RS119020 or SAG0212_RS119020.
- Dihydroxyacetone phosphate + H2O -> glycerone + phosphate in the cytosol. Alkaline Phosphatase (EC 3.1.3.1), encoded by QOR44_RS06790 [WP_000721261.1].
- Glycerol 3-phosphate + NADP+ -> Dihydroxyacetone phosphate + H+ + NADPH in the cytosol. glycerol-3-phosphate dehydrogenase (NADP) (EC 1.1.1.94), encoded by SAG0212_RS119020 or SAG0212_RS119020.
- Glycerol 3-phosphate + O2 -> Dihydroxyacetone phosphate + Hydrogen peroxide in the cytosol. glycerol 3 phosphate oxidase (EC 1.1.3.21), encoded by glpO [WP_000396084.1] or SAG0212_RS119645.
- Acetyl-CoA + H2O + 2,3,4,5-Tetrahydrodipicolinate <-> N Acetyl L 2 amino 6 oxopimelate + CoA in the cytosol. apolipoprotein N acyl transferase (EC 2.3.1.-), encoded by 1105239.3.889.peg.
- CTP + D-Fructose 6-phosphate <-> CDP + D-Fructose 1,6-bisphosphate + H+ in the cytosol. CTP:D-fructose-6-phosphate 1-phosphotransferase, encoded by SAG0212_RS111605.
- 1,2-Diacyl-sn-glycerol (didodecanoyl, n-C12:0) + ATP -> ADP + H+ + 1,2-didodecanoyl-sn-glycerol 3-phosphate in the cytosol. diacylglycerol kinase (n-C12:0) (EC 2.7.1.107), encoded by WP_000744293.1 or SAG0212_RS118365 or WP_000833762.1 or WP_017645083.1.
- 1,2-Diacyl-sn-glycerol (ditetradecanoyl, n-C14:0) + ATP -> ADP + H+ + 1,2-ditetradecanoyl-sn-glycerol 3-phosphate in the cytosol. diacylglycerol kinase (n-C14:0) (EC 2.7.1.107), encoded by WP_000744293.1 or SAG0212_RS118365 or WP_000833762.1 or WP_017645083.1.
- 1,2-Diacyl-sn-glycerol (ditetradec-7-enoyl, n-C14:1) + ATP -> ADP + H+ + 1,2-ditetradec-7-enoyl-sn-glycerol 3-phosphate in the cytosol. diacylglycerol kinase (n-C14:1) (EC 2.7.1.107), encoded by WP_000833762.1 or WP_000744293.1 or SAG0212_RS118365 or WP_017645083.1.
- 1,2-Diacyl-sn-glycerol (dihexadecanoyl, n-C16:0) + ATP -> ADP + H+ + 1,2-dihexadecanoyl-sn-glycerol 3-phosphate in the cytosol. diacylglycerol kinase (n-C16:0) (EC 2.7.1.107), encoded by WP_000744293.1 or SAG0212_RS118365 or WP_000833762.1 or WP_017645083.1.
- 1,2-Diacyl-sn-glycerol (dihexadec-9-enoyl, n-C16:1) + ATP -> ADP + H+ + 1,2-dihexadec-9-enoyl-sn-glycerol 3-phosphate in the cytosol. diacylglycerol kinase (n-C16:1) (EC 2.7.1.107), encoded by SAG0212_RS118365 or WP_000744293.1 or WP_000833762.1 or WP_017645083.1.
- 1,2-Diacyl-sn-glycerol (dioctadec-11-enoyl, n-C18:1) + ATP -> ADP + H+ + 1,2-dioctadec-11-enoyl-sn-glycerol 3-phosphate in the cytosol. diacylglycerol kinase (n-C18:1) (EC 2.7.1.107), encoded by WP_000744293.1 or SAG0212_RS118365 or WP_000833762.1 or WP_017645083.1.
- (2-Aminoethyl)phosphonate + CTP + H+ -> CMP-2-aminoethylphosphonate + Diphosphate in the cytosol. Ethanolamine-Phosphate Cytidylyltransferase (EC 2.7.7.14), encoded by SAG0212_RS113835.
- sn-Glycero-3-phosphocholine + H2O -> Choline + Glycerol 3-phosphate + H+ in the cytosol. Glycerophosphodiester Phosphodiesterase (Glycerophosphocholine) (EC 3.1.4.2, 3.1.4.46), encoded by WP_000942622.1 or SAG0212_RS120130.
- Choline + NADP+ <-> betaine aldehyde + H+ + NADPH in the cytosol. Choline dehydrogenase (NADP), encoded by SAG0212_RS115415 or SAG0212_RS115410 or QOR44_RS07990 [WP_001200719.1].
- ATP + Choline -> ADP + choline phosphate(1-) + H+ in the cytosol. Choline Kinase (EC 2.7.1.32), encoded by SAG0212_RS117530 or WP_000659719.1.
- sn-Glycero-3-phosphoethanolamine + H2O -> Ethanolamine + Glycerol 3-phosphate + H+ in the cytosol. Glycerophosphodiester phosphodiesterase (Glycerophosphoethanolamine) (EC 3.1.4.46), encoded by WP_000942622.1 or SAG0212_RS120130.
- Glycerophosphoglycerol + H2O -> Glycerol 3-phosphate + Glycerol + H+ in the cytosol. Glycerophosphodiester phosphodiesterase (Glycerophosphoglycerol) (EC 3.1.4.46), encoded by WP_000942622.1 or SAG0212_RS120130.
- 1,2-Dianteisopentadecanoyl-sn-glycerol + ATP -> ADP + H+ + 1,2-dianteisopentadecanoyl-sn-glycerol 3-phosphate (12-methyl-tetradecanoyl, anteiso-C15) in the cytosol. anteisopentadecanoyl-Diacylglycerol kinase (EC 2.7.1.107), encoded by WP_017645083.1 or WP_000833762.1 or WP_000744293.1 or SAG0212_RS118365.
- 1,2-Diisohexadecanoyl-sn-glycerol + ATP -> ADP + H+ + 1,2-diisohexadecanoyl-sn-glycerol 3-phosphate (14-methyl-pentadecanoyl, iso-C16) in the cytosol. isohexadecanoyl-Diacylglycerol kinase (EC 2.7.1.107), encoded by WP_017645083.1 or WP_000833762.1 or WP_000744293.1 or SAG0212_RS118365.
- 1,2-Diisopentadecanoyl-sn-glycerol + ATP -> ADP + H+ + 1,2-diisopentadecanoyl-sn-glycerol 3-phosphate (13-methyl-tetradecanoyl, iso-C15) in the cytosol. isopentadecanoyl-Diacylglycerol kinase (EC 2.7.1.107), encoded by WP_017645083.1 or WP_000833762.1 or WP_000744293.1 or SAG0212_RS118365.
- 1,2-Diisotetradecanoyl-sn-glycerol + ATP -> ADP + H+ + 1,2-diisotetradecanoyl-sn-glycerol 3-phosphate (12-methyl-tridecanoyl, iso-C14) in the cytosol. isotetradecanoyl-Diacylglycerol kinase (EC 2.7.1.107), encoded by WP_000744293.1 or SAG0212_RS118365 or WP_000833762.1 or WP_017645083.1.
- 2-Acyl-Sn-Glycero-3-Phosphocholine <-> lysophosphatidylcholine in the cytosol. Lysolecithin 2,3-acylmutase, encoded by glmM [WP_000521427.1] or SAG0212_RS112640.
- N-methylethanolaminium phosphate(1-) + CTP + H+ <-> CDP-N-methylethanolamine + Diphosphate in the cytosol. CTP:N-methylethanolamine-phosphate cytidylyltransferase, encoded by SAG0212_RS117990 or WP_001868335.1.
- CTP + O-phosphonatoethanaminium(1-) + H+ -> CDP-ethanolamine(1-) + Diphosphate in the cytosol. Phosphoethanolamine Cytidyltransferase (EC 2.7.7.14), encoded by SAG0212_RS113835.
- 1-alkyl 2-acylglycerol + CDP-ethanolamine(1-) + H+ -> 1-alkyl 2-acylglycerol 3-phosphoethanolamine + CMP + H2O in the cytosol. Alkyl Acylglycerol Phosphoethanolamine Transferase, encoded by SAG0212_RS119715 or mraY [WP_000480020.1].

Genes: SAG0212_RS118720, fabD, SAG0212_RS113155, SAG0212_RS119715, mraY, QOR44_RS06790, 1105239.3.889.peg, SAG0212_RS115415, SAG0212_RS115410, QOR44_RS07990, SAG0212_RS117530, WP_000659719.1, SAG0212_RS116005, SAG0212_RS111605, WP_000744293.1, SAG0212_RS118365, WP_000833762.1, WP_017645083.1, SAG0212_RS111430, WP_000664688.1, SAG0212_RS113835, WP_001877125.1, SAG0212_RS116520, SAG0212_RS116650, SAG0212_RS119020, glpO, SAG0212_RS119645, QOR44_RS01865, SAG0212_RS119930, QOR44_RS09470, SAG0212_RS119455, glpK, SAG0212_RS119640, WP_000942622.1, SAG0212_RS120130, glmM, SAG0212_RS112640, SAG0212_RS117990, WP_001868335.1, SAG0212_RS114080, SAG0212_RS118205, WP_000239225.1, SAG0212_RS119120